Peptide metabolism in Enterococcus caccae ATCC BAA-1240
Subsystem of AGORA 1.03 Enterococcus caccae ATCC BAA-1240, a genome-scale metabolic model of Enterococcus caccae ATCC BAA-1240. It holds 18 reactions and 4 genes.

1. Hydrolysis of L-alanyl-L-aspartate (ALAASP1c)
   L-alanyl-L-aspartate + H2O ⇌ L-alanine + L-aspartate(1-)  (cytosol)
   Genes: (g.30368.CDS.1793 or g.30368.CDS.1695) or g.30368.CDS.1881 or g.30368.CDS.3017 or g.30368.CDS.3017

2. Hydrolysis of L-alanyl-L-glutamine (ALAGLN1c)
   L-alanyl-L-glutamine + H2O ⇌ L-alanine + L-glutamine  (cytosol)
   Genes: (g.30368.CDS.1793 or g.30368.CDS.1695) or g.30368.CDS.1881 or g.30368.CDS.3017 or g.30368.CDS.3017

3. Hydrolysis of L-alanyl-L-glutamate (ALAGLU1c)
   L-alanyl-L-glutamate + H2O ⇌ L-alanine + L-glutamate(1-)  (cytosol)
   Genes: (g.30368.CDS.1695 or g.30368.CDS.1793) or g.30368.CDS.1881 or g.30368.CDS.3017 or g.30368.CDS.3017

4. Hydrolysis of L-alanylglycine (ALAGLY1c)
   L-alanylglycine + H2O ⇌ L-alanine + Glycine  (cytosol)
   Genes: (g.30368.CDS.1793 or g.30368.CDS.1695) or g.30368.CDS.1881 or g.30368.CDS.3017 or g.30368.CDS.3017

5. Hydrolysis of L-alanyl-L-histidine (ALAHIS1c)
   L-alanyl-L-histidine + H2O ⇌ L-alanine + L-histidine  (cytosol)
   Genes: (g.30368.CDS.1793 or g.30368.CDS.1695) or g.30368.CDS.1881 or g.30368.CDS.3017 or g.30368.CDS.3017

6. Hydrolysis of L-alanyl-L-leucine (ALALEU1c)
   L-alanyl-L-leucine + H2O ⇌ L-alanine + L-leucine  (cytosol)
   Genes: (g.30368.CDS.1695 or g.30368.CDS.1793) or g.30368.CDS.1881 or g.30368.CDS.3017 or g.30368.CDS.3017

7. Hydrolysis of L-alanyl-L-threonine (ALATHR1c)
   L-alanyl-L-threonine + H2O ⇌ L-alanine + L-threonine  (cytosol)
   Genes: (g.30368.CDS.1695 or g.30368.CDS.1793) or g.30368.CDS.1881 or g.30368.CDS.3017 or g.30368.CDS.3017

8. Hydrolysis of L-methionyl-L-alanine (METALA1c)
   H2O + L-methionyl-L-alanine ⇌ L-alanine + L-methionine  (cytosol)
   Genes: (g.30368.CDS.1793 or g.30368.CDS.1695) or g.30368.CDS.1881 or g.30368.CDS.3017 or g.30368.CDS.3017

9. Hydrolysis of Glycyl-L-methionine (GLYMET1c)
   Glycyl-L-methionine + H2O ⇌ Glycine + L-methionine  (cytosol)
   Genes: (g.30368.CDS.1793 or g.30368.CDS.1695) or g.30368.CDS.1881 or g.30368.CDS.3017 or g.30368.CDS.3017

10. Hydrolysis of Glycyl-L-asparagine (GLYASN1c)
   Glycyl-L-asparagine + H2O ⇌ L-asparagine + Glycine  (cytosol)
   Genes: (g.30368.CDS.1695 or g.30368.CDS.1793) or g.30368.CDS.1881 or g.30368.CDS.3017 or g.30368.CDS.3017

11. Hydrolysis of Glycyl-L-aspartate (GLYASP1c)
   Glycyl-L-aspartate + H2O ⇌ L-aspartate(1-) + Glycine  (cytosol)
   Genes: (g.30368.CDS.1695 or g.30368.CDS.1793) or g.30368.CDS.1881 or g.30368.CDS.3017 or g.30368.CDS.3017

12. Hydrolysis of Glycyl-L-glutamine (GLYGLN1c)
   Glycyl-L-glutamine + H2O ⇌ L-glutamine + Glycine  (cytosol)
   Genes: (g.30368.CDS.1793 or g.30368.CDS.1695) or g.30368.CDS.1881 or g.30368.CDS.3017 or g.30368.CDS.3017

13. Hydrolysis of Glycyl-L-glutamate (GLYGLU1c)
   Glycyl-L-glutamate + H2O ⇌ L-glutamate(1-) + Glycine  (cytosol)
   Genes: (g.30368.CDS.1695 or g.30368.CDS.1793) or g.30368.CDS.1881 or g.30368.CDS.3017 or g.30368.CDS.3017

14. Hydrolysis of Glycylleucine (GLYLEUHYDROc), EC 3.4.11.2
   Glycylleucine + H2O ⇌ Glycine + L-leucine  (cytosol)
   Genes: (g.30368.CDS.1793 or g.30368.CDS.1695) or g.30368.CDS.1881 or g.30368.CDS.3017 or g.30368.CDS.3017

15. Hydrolysis of Glycylphenylalanine (GLYPHEHYc), EC 3.4.11.2, 3.4.13
   Glycylphenylalanine + H2O ⇌ Glycine + L-phenylalanine  (cytosol)
   Genes: (g.30368.CDS.1793 or g.30368.CDS.1695) or g.30368.CDS.1881 or g.30368.CDS.3017 or g.30368.CDS.3017

16. Hydrolysis of Prolylglycine (GLYPROPRO1c), EC 3.4.13.18
   Glycylproline + H2O ⇌ Glycine + L-proline  (cytosol)
   Genes: (g.30368.CDS.1793 or g.30368.CDS.1695) or g.30368.CDS.1881 or g.30368.CDS.3017 or g.30368.CDS.3017

17. Hydrolysis of Glycyl-L-tyrosine (GLYTYR1c)
   Glycyl-L-tyrosine + H2O ⇌ Glycine + L-tyrosine  (cytosol)
   Genes: (g.30368.CDS.1793 or g.30368.CDS.1695) or g.30368.CDS.1881 or g.30368.CDS.3017 or g.30368.CDS.3017

18. Gly-Cys aminopeptidase (AMPTASEGC)
   Gly-Cys + H2O → L-cysteine + Glycine  (cytosol)
   Genes: (g.30368.CDS.1695 or g.30368.CDS.1793) or g.30368.CDS.1881 or g.30368.CDS.3017 or g.30368.CDS.3017